Beta-alanine metabolism in Sarcina nov ERR2230149
Subsystem of AGORA2 Sarcina nov ERR2230149, a genome-scale metabolic model of Sarcina nov ERR2230149, version 2.01. It holds 3 reactions and 1 gene.

1. Aminobutyraldehyde Dehydrogenase (ABUTD), EC 1.2.1.-, 1.2.1.19, 1.2.1.3
   4-Aminobutanal + H2O + NAD+ → 4-Aminobutanoate + 2 H+ + NADH  (cytosol)
   Genes: ERR2230149.contigs.RAST.CDS.604

2. 4-Aminobutyraldehyde:nad[c]+ oxidoreductase (ABUTR), EC 1.2.1.3
   4-Aminobutanal + H2O + NADP+ ⇌ 4-Aminobutanoate + 2 H+ + NADPH  (cytosol)
   Genes: ERR2230149.contigs.RAST.CDS.604

3. Beta-Aminopropion Aldehyde:NAD+ Oxidoreductase (BAMPPALDOX)
   beta-Aminopropion aldehyde + H2O + NAD+ → beta-alanine + 2 H+ + NADH  (cytosol)
   Genes: ERR2230149.contigs.RAST.CDS.604